Metabolic pathways - Marinicellulosiphila megalodicopiae
KEGG pathway mmeg01100
Organism: Marinicellulosiphila megalodicopiae (Prokaryotes > Bacteria > other Gammaproteobacteria > Marinicellulosiphila)
Genes are placed on KEGG's reference pathway by orthology. The organism may not use every step.
Only part of this genome's gene assignments is listed here.
Class: Pathway map

Citrate cycle, first carbon oxidation, oxaloacetate => 2-oxoglutarate (module M00010, complete in this genome):
1. Oxaloacetate + Acetyl-CoA <=> Citrate. Citrate + CoA <=> Acetyl-CoA + H2O + Oxaloacetate (R00351, EC 2.3.3.1). Catalysed by citrate synthase: TYM08_P2882.
2. Citrate <=> Isocitrate. Citrate <=> cis-Aconitate + H2O (R01325, EC 4.2.1.3). Catalysed by aconitate hydratase 2 / 2-methylisocitrate dehydratase: TYM08_P1975. Then: Isocitrate <=> cis-Aconitate + H2O (R01900, EC 4.2.1.3). Catalysed by aconitate hydratase 2 / 2-methylisocitrate dehydratase: TYM08_P1975. Alternatively: Citrate <=> Isocitrate (R01324, EC 4.2.1.3). Catalysed by aconitate hydratase 2 / 2-methylisocitrate dehydratase: TYM08_P1975.
3. Isocitrate <=> 2-Oxoglutarate. Isocitrate + NADP+ <=> Oxalosuccinate + NADPH + H+ (R01899, EC 1.1.1.42). Catalysed by isocitrate dehydrogenase: TYM08_P1399. Then: Oxalosuccinate <=> 2-Oxoglutarate + CO2 (R00268, EC 1.1.1.42). Catalysed by isocitrate dehydrogenase: TYM08_P1399. Alternatively: Isocitrate + NADP+ <=> 2-Oxoglutarate + CO2 + NADPH + H+ (R00267, EC 1.1.1.42). Catalysed by isocitrate dehydrogenase: TYM08_P1399.

Pyrimidine ribonucleotide biosynthesis, UMP => UDP/UTP,CDP/CTP (module M00052, complete in this genome):
1. UMP <=> UDP. ATP + UMP <=> ADP + UDP (R00158, EC 2.7.4.22). Catalysed by uridylate kinase: TYM08_P3376.
2. UDP <=> UTP. ATP + UDP <=> ADP + UTP (R00156, EC 2.7.4.6). Catalysed by nucleoside-diphosphate kinase: TYM08_P2276.
3. UTP <=> CTP. ATP + UTP + Ammonia <=> ADP + Orthophosphate + CTP (R00571, EC 6.3.4.2). Catalysed by CTP synthase: TYM08_P3556. Alternatively: ATP + UTP + L-Glutamine + H2O <=> ADP + Orthophosphate + CTP + L-Glutamate (R00573, EC 6.3.4.2). Catalysed by CTP synthase: TYM08_P3556.
4. CTP <=> CDP. ATP + CDP <=> ADP + CTP (R00570, EC 2.7.4.6). Catalysed by nucleoside-diphosphate kinase: TYM08_P2276.

Leucine biosynthesis, 2-oxoisovalerate => 2-oxoisocaproate (module M00432, complete in this genome):
1. 3-Methyl-2-oxobutanoic acid + Acetyl-CoA <=> alpha-Isopropylmalate. Reaction R01213.
2. alpha-Isopropylmalate => (2R,3S)-3-Isopropylmalate. alpha-Isopropylmalate <=> 2-Isopropylmaleate + H2O (R03968, EC 4.2.1.33). Catalysed by 3-isopropylmalate/(R)-2-methylmalate dehydratase large subunit: TYM08_P2748. Then: (2R,3S)-3-Isopropylmalate <=> 2-Isopropylmaleate + H2O (R04001, EC 4.2.1.33). Catalysed by 3-isopropylmalate/(R)-2-methylmalate dehydratase large subunit: TYM08_P2748.
3. (2R,3S)-3-Isopropylmalate <=> 4-Methyl-2-oxopentanoate. (2R,3S)-3-Isopropylmalate + NAD+ <=> (2S)-2-Isopropyl-3-oxosuccinate + NADH + H+ (R04426, EC 1.1.1.85). Catalysed by 3-isopropylmalate dehydrogenase: TYM08_P2750. Then: 4-Methyl-2-oxopentanoate + CO2 <=> (2S)-2-Isopropyl-3-oxosuccinate (R01652). Non-enzymatic.

Lipoic acid biosynthesis, plants and bacteria, octanoyl-ACP => dihydrolipoyl-E2/H (module M00881, complete in this genome):
1. Octanoyl-[acp] <=> [Lipoyl-carrier protein E2]-N6-octanoyl-L-lysine. Octanoyl-[acp] + Lipoyl-carrier protein E2 <=> [Lipoyl-carrier protein E2]-N6-octanoyl-L-lysine + Acyl-carrier protein (R12427, EC 2.3.1.181). Catalysed by lipoyl(octanoyl) transferase: TYM08_P0289.
2. [Lipoyl-carrier protein E2]-N6-octanoyl-L-lysine <=> Enzyme N6-(dihydrolipoyl)lysine. Reaction R12423.
3. From the substrate of step 1: Octanoyl-[acp] <=> [Glycine cleavage system H]-N6-octanoyl-L-lysine. Octanoyl-[acp] + Glycine cleavage system H <=> [Glycine cleavage system H]-N6-octanoyl-L-lysine + Acyl-carrier protein (R12428, EC 2.3.1.181). Catalysed by lipoyl(octanoyl) transferase: TYM08_P0289.
4. [Glycine cleavage system H]-N6-octanoyl-L-lysine <=> Dihydrolipoylprotein. Reaction R12424.

Guanine ribonucleotide biosynthesis, IMP => GDP,GTP (module M00050, partly present):
1. IMP <=> Xanthosine 5'-phosphate. IMP + NAD+ + H2O <=> Xanthosine 5'-phosphate + NADH + H+ (R01130, EC 1.1.1.205). Catalysed by IMP dehydrogenase: TYM08_P1485.
2. Xanthosine 5'-phosphate <=> GMP. ATP + Xanthosine 5'-phosphate + Ammonia <=> AMP + Diphosphate + GMP (R01230, EC 6.3.5.2). Catalysed by GMP synthase (glutamine-hydrolysing): TYM08_P1486. Alternatively: ATP + Xanthosine 5'-phosphate + L-Glutamine + H2O <=> AMP + Diphosphate + GMP + L-Glutamate (R01231, EC 6.3.5.2). Catalysed by GMP synthase (glutamine-hydrolysing): TYM08_P1486.
3. GMP <=> GDP. Reaction R00332.
4. GDP <=> GTP. ATP + GDP <=> ADP + GTP (R00330, EC 2.7.4.6). Catalysed by nucleoside-diphosphate kinase: TYM08_P2276.

Deoxyribonucleotide biosynthesis, ADP/GDP/CDP/UDP => dATP/dGTP/dCTP/dUTP (module M00053, partly present):
1. ADP <=> dADP. Reaction R02017.
2. dADP <=> dATP. ATP + dADP <=> ADP + dATP (R01137, EC 2.7.4.6). Catalysed by nucleoside-diphosphate kinase: TYM08_P2276.
3. New starting compound: GDP <=> dGDP. Reaction R02019.
4. dGDP <=> dGTP. ATP + dGDP <=> ADP + dGTP (R01857, EC 2.7.4.6). Catalysed by nucleoside-diphosphate kinase: TYM08_P2276.
5. New starting compound: CDP <=> dCDP. Reaction R02024.
6. dCDP <=> dCTP. ATP + dCDP <=> ADP + dCTP (R02326, EC 2.7.4.6). Catalysed by nucleoside-diphosphate kinase: TYM08_P2276.
7. New starting compound: UDP <=> dUDP. Reaction R02018.
8. dUDP <=> dUTP. ATP + dUDP <=> ADP + dUTP (R02331, EC 2.7.4.6). Catalysed by nucleoside-diphosphate kinase: TYM08_P2276.

C10-C20 isoprenoid biosynthesis, bacteria (module M00364, partly present):
1. Dimethylallyl diphosphate + Isopentenyl diphosphate <=> Geranyl diphosphate. Dimethylallyl diphosphate + Isopentenyl diphosphate <=> Diphosphate + Geranyl diphosphate (R01658, EC 2.5.1.1). Catalysed by farnesyl diphosphate synthase: TYM08_P3400.
2. Geranyl diphosphate + Isopentenyl diphosphate <=> trans,trans-Farnesyl diphosphate. Geranyl diphosphate + Isopentenyl diphosphate <=> Diphosphate + trans,trans-Farnesyl diphosphate (R02003, EC 2.5.1.10). Catalysed by farnesyl diphosphate synthase: TYM08_P3400.
3. trans,trans-Farnesyl diphosphate + Isopentenyl diphosphate <=> Geranylgeranyl diphosphate. Reaction R02061.

Further reactions:
- Acetyl-CoA <=> Malonyl-CoA. ATP + Acetyl-CoA + HCO3- <=> ADP + Orthophosphate + Malonyl-CoA (R00742, EC 6.4.1.2). Catalysed by acetyl-CoA carboxylase, biotin carboxylase subunit: TYM08_P0740.
- Succinate <=> Fumarate. Quinone + Succinate <=> Hydroquinone + Fumarate (R02164, EC 1.3.5.1). Catalysed by succinate dehydrogenase flavoprotein subunit: TYM08_P2879.
- Succinate <=> Succinyl-CoA. ATP + Succinate + CoA <=> ADP + Orthophosphate + Succinyl-CoA (R00405, EC 6.2.1.5). Catalysed by succinyl-CoA synthetase alpha subunit: TYM08_P2873.
- 3-Phospho-D-glycerate <=> 3-Phospho-D-glyceroyl phosphate. ATP + 3-Phospho-D-glycerate <=> ADP + 3-Phospho-D-glyceroyl phosphate (R01512, EC 2.7.2.3). Catalysed by phosphoglycerate kinase: TYM08_P0272.
- D-Erythrose 4-phosphate + D-Fructose 6-phosphate <=> Sedoheptulose 7-phosphate + D-Glyceraldehyde 3-phosphate. Sedoheptulose 7-phosphate + D-Glyceraldehyde 3-phosphate <=> D-Erythrose 4-phosphate + D-Fructose 6-phosphate (R08575, EC 2.2.1.2). Catalysed by transaldolase: TYM08_P1282.
- D-Ribose 5-phosphate <=> D-Ribulose 5-phosphate (R01056, EC 5.3.1.6). Catalysed by ribose 5-phosphate isomerase B: TYM08_P1020.
- 6-(Hydroxymethyl)-7,8-dihydropterin <=> 6-Hydroxymethyl-7,8-dihydropterin diphosphate. ATP + 6-(Hydroxymethyl)-7,8-dihydropterin <=> AMP + 6-Hydroxymethyl-7,8-dihydropterin diphosphate (R03503, EC 2.7.6.3). Catalysed by 2-amino-4-hydroxy-6-hydroxymethyldihydropteridine diphosphokinase: TYM08_P0794.
- Cobyrinate <=> Cob(II)yrinate a,c diamide. Cobyrinate + 2 L-Glutamine + 2 ATP + 2 H2O <=> Cob(II)yrinate a,c diamide + 2 L-Glutamate + 2 ADP + 2 Orthophosphate (R05815, EC 6.3.5.11). Catalysed by cobyrinic acid a,c-diamide synthase: TYM08_P3671.
- (R)-2,3-Dihydroxy-3-methylbutanoate <=> 3-Methyl-2-oxobutanoic acid. (R)-2,3-Dihydroxy-3-methylbutanoate <=> 3-Methyl-2-oxobutanoic acid + H2O (R04441, EC 4.2.1.9). Catalysed by dihydroxy-acid dehydratase: TYM08_P3621.
- (R)-2,3-Dihydroxy-3-methylpentanoate <=> (S)-3-Methyl-2-oxopentanoic acid. (R)-2,3-Dihydroxy-3-methylpentanoate <=> (S)-3-Methyl-2-oxopentanoic acid + H2O (R05070, EC 4.2.1.9). Catalysed by dihydroxy-acid dehydratase: TYM08_P3621.
- alpha-D-Glucose 6-phosphate <=> D-Fructose 6-phosphate (R13199, EC 5.3.1.9). Catalysed by glucose-6-phosphate isomerase: TYM08_P0744.
- Hydrogenobyrinate <=> Hydrogenobyrinate a,c diamide. Hydrogenobyrinate + 2 L-Glutamine + 2 ATP + 2 H2O <=> Hydrogenobyrinate a,c diamide + 2 Orthophosphate + 2 L-Glutamate + 2 ADP (R05224, EC 6.3.5.9). Catalysed by cobyrinic acid a,c-diamide synthase: TYM08_P3671.
- 5-(5-Phospho-D-ribosylaminoformimino)-1-(5-phosphoribosyl)-imidazole-4-carboxamide <=> N-(5'-Phospho-D-1'-ribulosylformimino)-5-amino-1-(5''-phospho-D-ribosyl)-4-imidazolecarboxamide (R04640, EC 5.3.1.16). Catalysed by phosphoribosylformimino-5-aminoimidazole carboxamide ribotide isomerase: TYM08_P3537.
- N-(5'-Phospho-D-1'-ribulosylformimino)-5-amino-1-(5''-phospho-D-ribosyl)-4-imidazolecarboxamide <=> D-erythro-1-(Imidazol-4-yl)glycerol 3-phosphate. N-(5'-Phospho-D-1'-ribulosylformimino)-5-amino-1-(5''-phospho-D-ribosyl)-4-imidazolecarboxamide + L-Glutamine <=> D-erythro-1-(Imidazol-4-yl)glycerol 3-phosphate + 1-(5'-Phosphoribosyl)-5-amino-4-imidazolecarboxamide + L-Glutamate (R04558, EC 4.3.2.10). Catalysed by imidazole glycerol-phosphate synthase subunit HisF: TYM08_P0967.
- 3-(Imidazol-4-yl)-2-oxopropyl phosphate <=> L-Histidinol phosphate. L-Histidinol phosphate + 2-Oxoglutarate <=> 3-(Imidazol-4-yl)-2-oxopropyl phosphate + L-Glutamate (R03243, EC 2.6.1.9). Catalysed by histidinol-phosphate aminotransferase: TYM08_P2961.
- beta-D-Glucose 6-phosphate <=> D-Glucono-1,5-lactone 6-phosphate. beta-D-Glucose 6-phosphate + NADP+ <=> D-Glucono-1,5-lactone 6-phosphate + NADPH + H+ (R02736, EC 1.1.1.363, 1.1.1.49). Catalysed by glucose-6-phosphate 1-dehydrogenase: TYM08_P1842.
- beta-D-Glucose 6-phosphate <=> D-Glucono-1,5-lactone 6-phosphate. beta-D-Glucose 6-phosphate + NAD+ <=> D-Glucono-1,5-lactone 6-phosphate + NADH + H+ (R10907, EC 1.1.1.363). Catalysed by glucose-6-phosphate 1-dehydrogenase: TYM08_P1842.
- alpha-D-Glucose 6-phosphate <=> beta-D-Glucose 6-phosphate (R02739, EC 5.3.1.9). Catalysed by glucose-6-phosphate isomerase: TYM08_P0744.
- Uroporphyrinogen III <=> Coproporphyrinogen III. Uroporphyrinogen III <=> Coproporphyrinogen III + 4 CO2 (R03197, EC 4.1.1.37). Catalysed by uroporphyrinogen decarboxylase: TYM08_P3422.
- Glycine <=> Ammonia. Glycine + Tetrahydrofolate + NAD+ <=> 5,10-Methylenetetrahydrofolate + Ammonia + CO2 + NADH + H+ (R01221, EC 1.4.1.27). Catalysed by glycine cleavage system H protein: TYM08_P0991.
- GTP <=> 2,5-Diamino-6-(5-phospho-D-ribosylamino)pyrimidin-4(3H)-one. GTP + 4 H2O <=> Formate + 2,5-Diamino-6-(5-phospho-D-ribosylamino)pyrimidin-4(3H)-one + 2 Orthophosphate (R00425, EC 3.5.4.25). Catalysed by 3,4-dihydroxy 2-butanone 4-phosphate synthase / GTP cyclohydrolase II: TYM08_P0226.
- D-Ribulose 5-phosphate <=> L-3,4-Dihydroxybutan-2-one 4-phosphate. D-Ribulose 5-phosphate <=> L-3,4-Dihydroxybutan-2-one 4-phosphate + Formate (R07281, EC 4.1.99.12). Catalysed by 3,4-dihydroxy 2-butanone 4-phosphate synthase / GTP cyclohydrolase II: TYM08_P0226.
- Demethylmenaquinol <=> Menaquinol. Demethylmenaquinol + S-Adenosyl-L-methionine <=> Menaquinol + S-Adenosyl-L-homocysteine (R09736, EC 2.1.1.163). Catalysed by demethylmenaquinone methyltransferase / 2-methoxy-6-polyprenyl-1,4-benzoquinol methylase: TYM08_P2017.
- 2-Polyprenyl-6-hydroxyphenol <=> 2-Polyprenyl-6-methoxyphenol. 2-Polyprenyl-6-hydroxyphenol + S-Adenosyl-L-methionine <=> 2-Polyprenyl-6-methoxyphenol + S-Adenosyl-L-homocysteine (R08769, EC 2.1.1.222). Catalysed by 2-polyprenyl-6-hydroxyphenyl methylase / 3-demethylubiquinone-9 3-methyltransferase: TYM08_P1040.
- 2-Polyprenyl-6-methoxyphenol <=> 2-Methoxy-6-all-trans-polyprenyl-1,4-benzoquinol. 2-Polyprenyl-6-methoxyphenol + Oxygen <=> 2-Methoxy-6-all-trans-polyprenyl-1,4-benzoquinol + H2O (R12658, EC 1.14.13.-). Catalysed by 2-octaprenyl-6-methoxyphenol hydroxylase: TYM08_P1829.
- 2-Methoxy-6-all-trans-polyprenyl-1,4-benzoquinol <=> 5-Methoxy-2-methyl-3-(all-trans-polyprenyl)benzene-1,4-diol. S-Adenosyl-L-methionine + 2-Methoxy-6-all-trans-polyprenyl-1,4-benzoquinol <=> S-Adenosyl-L-homocysteine + 5-Methoxy-2-methyl-3-(all-trans-polyprenyl)benzene-1,4-diol (R09737, EC 2.1.1.201). Catalysed by demethylmenaquinone methyltransferase / 2-methoxy-6-polyprenyl-1,4-benzoquinol methylase: TYM08_P2017.
- 3-Demethylubiquinol <=> Ubiquinol. S-Adenosyl-L-methionine + 3-Demethylubiquinol <=> S-Adenosyl-L-homocysteine + Ubiquinol (R12657, EC 2.1.1.64). Catalysed by 2-polyprenyl-6-hydroxyphenyl methylase / 3-demethylubiquinone-9 3-methyltransferase: TYM08_P1040.
- 4-Phospho-L-aspartate <=> L-Aspartate 4-semialdehyde. L-Aspartate 4-semialdehyde + Orthophosphate + NADP+ <=> 4-Phospho-L-aspartate + NADPH + H+ (R02291, EC 1.2.1.11). Catalysed by aspartate-semialdehyde dehydrogenase: TYM08_P2751.
- Dimethylbenzimidazole <=> N1-(5-Phospho-alpha-D-ribosyl)-5,6-dimethylbenzimidazole. Nicotinate D-ribonucleotide + Dimethylbenzimidazole <=> Nicotinate + N1-(5-Phospho-alpha-D-ribosyl)-5,6-dimethylbenzimidazole + H+ (R04148, EC 2.4.2.21). Catalysed by nicotinate-nucleotide--dimethylbenzimidazole phosphoribosyltransferase: TYM08_P2667.
- N1-(5-Phospho-alpha-D-ribosyl)-5,6-dimethylbenzimidazole <=> alpha-Ribazole. N1-(5-Phospho-alpha-D-ribosyl)-5,6-dimethylbenzimidazole + H2O <=> alpha-Ribazole + Orthophosphate (R04594, EC 3.1.3.73). Catalysed by alpha-ribazole phosphatase: TYM08_P2668.
- Nicotinate D-ribonucleotide <=> Deamino-NAD+. ATP + Nicotinate D-ribonucleotide <=> Diphosphate + Deamino-NAD+ (R03005, EC 2.7.7.1). Catalysed by HTH-type transcriptional regulator, transcriptional repressor of NAD biosynthesis genes: TYM08_P0255.
- (Z)-But-2-ene-1,2,3-tricarboxylate <=> (2S,3R)-3-Hydroxybutane-1,2,3-tricarboxylate. (2S,3R)-3-Hydroxybutane-1,2,3-tricarboxylate <=> (Z)-But-2-ene-1,2,3-tricarboxylate + H2O (R04425, EC 4.2.1.99). Catalysed by aconitate hydratase 2 / 2-methylisocitrate dehydratase: TYM08_P1975.
- D-Mannose 1-phosphate <=> GDP-mannose. GTP + D-Mannose 1-phosphate <=> Diphosphate + GDP-mannose (R00885, EC 2.7.7.13). Catalysed by mannose-1-phosphate guanylyltransferase: TYM08_P0659.
- Pyruvate <=> L-Alanine. L-Alanine + 2-Oxoglutarate <=> Pyruvate + L-Glutamate (R00258, EC 2.6.1.2). Catalysed by alanine-synthesizing transaminase: TYM08_P0721.
- 7-Carboxy-7-carbaguanine <=> 7-Cyano-7-carbaguanine. 2 ATP + Ammonia + 7-Carboxy-7-carbaguanine <=> 2 AMP + 2 Diphosphate + 7-Cyano-7-carbaguanine (R09978, EC 6.3.4.20). Catalysed by 7-cyano-7-deazaguanine synthase: TYM08_P2761.
- UDP-N-acetyl-alpha-D-glucosamine <=> UDP-2-acetamido-4-dehydro-2,6-dideoxyglucose. UDP-N-acetyl-alpha-D-glucosamine <=> UDP-2-acetamido-4-dehydro-2,6-dideoxyglucose + H2O (R10266, EC 4.2.1.135). Catalysed by UDP-N-acetylglucosamine 4,6-dehydratase: TYM08_P0676.
- N-Carbamoyl-L-aspartate <=> (S)-Dihydroorotate. (S)-Dihydroorotate + H2O <=> N-Carbamoyl-L-aspartate (R01993, EC 3.5.2.3). Catalysed by dihydroorotase: TYM08_P2594.
- Pimeloyl-[acyl-carrier protein] <=> 8-Amino-7-oxononanoate. Pimeloyl-[acyl-carrier protein] + L-Alanine <=> 8-Amino-7-oxononanoate + Acyl-carrier protein + CO2 (R10124, EC 2.3.1.47). Catalysed by 8-amino-7-oxononanoate synthase: TYM08_P0882.
- Pimeloyl-CoA <=> 8-Amino-7-oxononanoate. Pimeloyl-CoA + L-Alanine <=> 8-Amino-7-oxononanoate + CoA + CO2 (R03210, EC 2.3.1.47). Catalysed by 8-amino-7-oxononanoate synthase: TYM08_P0882.
- D-Glucose 1-phosphate <=> ADP-glucose. ATP + D-Glucose 1-phosphate <=> Diphosphate + ADP-glucose (R00948, EC 2.7.7.27). Catalysed by glucose-1-phosphate adenylyltransferase: TYM08_P2901.
- dUMP <=> dTMP. dUMP + 5,10-Methylenetetrahydrofolate <=> Dihydrofolate + dTMP (R02101, EC 2.1.1.45). Catalysed by thymidylate synthase: TYM08_P3341.
- dTDP <=> dTTP. ATP + dTDP <=> ADP + dTTP (R02093, EC 2.7.4.6). Catalysed by nucleoside-diphosphate kinase: TYM08_P2276.
- D-Fructose 6-phosphate <=> D-Glucosamine 6-phosphate. L-Glutamine + D-Fructose 6-phosphate <=> L-Glutamate + D-Glucosamine 6-phosphate (R00768, EC 2.6.1.16). Catalysed by glutamine---fructose-6-phosphate transaminase (isomerizing): TYM08_P1714.
- Ammonia <=> L-Glutamine. ATP + L-Glutamate + Ammonia <=> ADP + Orthophosphate + L-Glutamine (R00253, EC 6.3.1.2). Catalysed by glutamine synthetase: TYM08_P2124.
- Chorismate <=> Anthranilate. Chorismate + Ammonia <=> Anthranilate + Pyruvate + H2O (R00985, EC 4.1.3.27). Catalysed by anthranilate synthase component II: TYM08_P2558.
- Chorismate <=> Anthranilate. Chorismate + L-Glutamine <=> Anthranilate + Pyruvate + L-Glutamate (R00986, EC 4.1.3.27). Catalysed by anthranilate synthase component II: TYM08_P2558.
- L-Tyrosine <=> 3-(4-Hydroxyphenyl)pyruvate. L-Tyrosine + 2-Oxoglutarate <=> 3-(4-Hydroxyphenyl)pyruvate + L-Glutamate (R00734, EC 2.6.1.9). Catalysed by histidinol-phosphate aminotransferase: TYM08_P2961.
- Nitrate <=> Nitrite. Nitrite + Acceptor + H2O <=> Nitrate + Reduced acceptor (R00798, EC 1.7.99.-). Catalysed by nitrate reductase (cytochrome), electron transfer subunit: TYM08_P0142.
- dTDP-4-oxo-2,3,6-trideoxy-D-glucose <=> dTDP-4-amino-2,3,4,6-tetradeoxy-D-glucose. dTDP-4-oxo-2,3,6-trideoxy-D-glucose + L-Glutamate <=> dTDP-4-amino-2,3,4,6-tetradeoxy-D-glucose + 2-Oxoglutarate (R08931, EC 2.6.1.110). Catalysed by dTDP-4-dehydro-2,3,6-trideoxy-D-glucose 4-aminotransferase: TYM08_P0666.
- S-Adenosyl-L-methionine <=> S-Adenosyl-L-homocysteine. S-Adenosyl-L-methionine + DNA cytosine <=> S-Adenosyl-L-homocysteine + 5-Methylcytosine in DNA (R04858, EC 2.1.1.37). Catalysed by DNA (cytosine-5)-methyltransferase 1: TYM08_P1341.
- ADP <=> ATP. ATP + NDP <=> ADP + Nucleoside triphosphate (R00331, EC 2.7.4.6). Catalysed by nucleoside-diphosphate kinase: TYM08_P2276.
- 3-Deoxy-D-manno-octulosonate <=> CMP-3-deoxy-D-manno-octulosonate. CTP + 3-Deoxy-D-manno-octulosonate <=> Diphosphate + CMP-3-deoxy-D-manno-octulosonate (R03351, EC 2.7.7.38). Catalysed by 3-deoxy-manno-octulosonate cytidylyltransferase (CMP-KDO synthetase): TYM08_P2360.
- Sulfate <=> Adenylyl sulfate. ATP + Sulfate <=> Diphosphate + Adenylyl sulfate (R00529, EC 2.7.7.4). Catalysed by sulfate adenylyltransferase subunit 2: TYM08_P1183.
- 3'-Phosphoadenylyl sulfate <=> Sulfite. Thioredoxin + 3'-Phosphoadenylyl sulfate <=> Thioredoxin disulfide + Sulfite + Adenosine 3',5'-bisphosphate (R02021, EC 1.8.4.8). Catalysed by phosphoadenosine phosphosulfate reductase: TYM08_P1706.
- (R)-2-Methylmalate <=> 2-Methylmaleate. (R)-2-Methylmalate <=> 2-Methylmaleate + H2O (R03896, EC 4.2.1.35). Catalysed by 3-isopropylmalate/(R)-2-methylmalate dehydratase large subunit: TYM08_P2748.
- 2-Methylmaleate <=> D-erythro-3-Methylmalate. 2-Methylmaleate + H2O <=> D-erythro-3-Methylmalate (R03898, EC 4.2.1.35). Catalysed by 3-isopropylmalate/(R)-2-methylmalate dehydratase large subunit: TYM08_P2748.
- D-erythro-3-Methylmalate <=> 2-Oxobutanoate. 2-Oxobutanoate + CO2 + NADH + H+ <=> D-erythro-3-Methylmalate + NAD+ (R00994, EC 1.1.1.85). Catalysed by 3-isopropylmalate dehydrogenase: TYM08_P2750.
- 3-(Methylthio)propanoyl-CoA <=> 3-(Methylthio)acryloyl-CoA. 3-(Methylthio)propanoyl-CoA + Acceptor <=> 3-(Methylthio)acryloyl-CoA + Reduced acceptor (R11130, EC 1.3.99.41). Catalysed by 3-(methylsulfanyl)propanoyl-CoA dehydrogenase: TYM08_P1208, TYM08_P1209.
- O-Phospho-L-serine <=> L-Serine. O-Phospho-L-serine + H2O <=> L-Serine + Orthophosphate (R00582, EC 3.1.3.3). Catalysed by phosphoserine phosphatase: TYM08_P3380.
- Phenylpyruvate <=> L-Phenylalanine. L-Phenylalanine + 2-Oxoglutarate <=> Phenylpyruvate + L-Glutamate (R00694, EC 2.6.1.9). Catalysed by histidinol-phosphate aminotransferase: TYM08_P2961.
- Fe-coproporphyrin III <=> Heme. Fe-coproporphyrin III + 2 S-Adenosyl-L-methionine <=> Heme + 2 CO2 + 2 5'-Deoxyadenosine + 2 L-Methionine (R12002, EC 1.3.98.6). Catalysed by AdoMet-dependent heme synthase: TYM08_P2910.
- GDP-4-dehydro-6-deoxy-D-mannose <=> GDP-L-fucose. GDP-L-fucose + NADP+ <=> GDP-4-dehydro-6-deoxy-D-mannose + NADPH + H+ (R05692, EC 1.1.1.271). Catalysed by GDP-L-fucose synthase: TYM08_P0661.
- UDP-glucuronate <=> UDP-D-galacturonate (R01385, EC 5.1.3.6). Catalysed by UDP-glucuronate 4-epimerase: TYM08_P0459.
- L-Glutamate <=> L-Glutamine. L-Glutamine + H2O <=> L-Glutamate + Ammonia (R00256, EC 3.5.1.2). Catalysed by glutaminase: TYM08_P0137.
- Pyruvate <=> Acetyl-CoA. Pyruvate + CoA + NAD+ <=> Acetyl-CoA + CO2 + NADH + H+ (R00209, EC 1.2.1.104). Catalysed by pyruvate dehydrogenase E1 component: TYM08_P2323.
- Pyruvate <=> (S)-Lactate. (S)-Lactate + NAD+ <=> Pyruvate + NADH + H+ (R00703, EC 1.1.1.27). Catalysed by L-lactate dehydrogenase: TYM08_P0157.
- D-Alanine <=> D-Alanyl-D-alanine. ATP + 2 D-Alanine <=> ADP + Orthophosphate + D-Alanyl-D-alanine (R01150, EC 6.3.2.4). Catalysed by D-alanine-D-alanine ligase: TYM08_P2008.
- 2-Oxoglutarate <=> Succinyl-CoA. 2-Oxoglutarate + CoA + NAD+ <=> Succinyl-CoA + CO2 + NADH + H+ (R08549, EC 1.2.1.105). Catalysed by 2-oxoglutarate dehydrogenase E1 component: TYM08_P2877.
- D-Glutamate <=> D-Glutamine. D-Glutamine + H2O <=> D-Glutamate + Ammonia (R01579, EC 3.5.1.2). Catalysed by glutaminase: TYM08_P0137.
- Itaconate <=> Itaconyl-CoA. ATP + Itaconate + CoA <=> ADP + Orthophosphate + Itaconyl-CoA (R02404, EC 6.2.1.5). Catalysed by succinyl-CoA synthetase alpha subunit: TYM08_P2873.
- GTP <=> 3',5'-Cyclic GMP. GTP <=> 3',5'-Cyclic GMP + Diphosphate (R00434, EC 4.6.1.1). Catalysed by adenylate cyclase: TYM08_P2664.
- AMP <=> Adenine. AMP + H2O <=> Adenine + D-Ribose 5-phosphate (R00182, EC 3.2.2.4). Catalysed by pyrimidine/purine-5'-nucleotide nucleosidase: TYM08_P2525.
- ATP <=> 3',5'-Cyclic AMP. ATP <=> 3',5'-Cyclic AMP + Diphosphate (R00089, EC 4.6.1.1). Catalysed by adenylate cyclase: TYM08_P2664.
- 3-Methyl-2-oxobutanoic acid <=> L-Valine. L-Valine + Pyruvate <=> 3-Methyl-2-oxobutanoic acid + L-Alanine (R01215, EC 2.6.1.66). Catalysed by alanine-synthesizing transaminase: TYM08_P0721.
- D-Fructose <=> D-Fructose 6-phosphate. ATP + D-Fructose <=> ADP + D-Fructose 6-phosphate (R00760, EC 2.7.1.4). Catalysed by fructokinase: TYM08_P0556.
- CMP <=> Cytosine. CMP + H2O <=> Cytosine + D-Ribose 5-phosphate (R00510, EC 3.2.2.10). Catalysed by pyrimidine/purine-5'-nucleotide nucleosidase: TYM08_P2525.
- dUMP <=> dCMP. dCMP + H2O <=> dUMP + Ammonia (R01663, EC 3.5.4.12). Catalysed by dCMP deaminase: TYM08_P0713.
- Uroporphyrinogen I <=> Coproporphyrinogen I. Uroporphyrinogen I <=> Coproporphyrinogen I + 4 CO2 (R04972, EC 4.1.1.37). Catalysed by uroporphyrinogen decarboxylase: TYM08_P3422.
- UMP <=> Uracil. UMP + H2O <=> Uracil + D-Ribose 5-phosphate (R12955, EC 3.2.2.10). Catalysed by pyrimidine/purine-5'-nucleotide nucleosidase: TYM08_P2525.
- 2-Polyprenyl-6-methoxyphenol <=> 2-Polyprenyl-6-methoxy-1,4-benzoquinone. 2-Polyprenyl-6-methoxyphenol + Oxygen <=> 2-Polyprenyl-6-methoxy-1,4-benzoquinone + H2O (R08773, EC 1.14.13.-). Catalysed by 2-octaprenyl-6-methoxyphenol hydroxylase: TYM08_P1829.
- 2-Polyprenyl-6-methoxy-1,4-benzoquinone <=> 2-Polyprenyl-3-methyl-6-methoxy-1,4-benzoquinone. 2-Polyprenyl-6-methoxy-1,4-benzoquinone + S-Adenosyl-L-methionine <=> 2-Polyprenyl-3-methyl-6-methoxy-1,4-benzoquinone + S-Adenosyl-L-homocysteine (R08774). Catalysed by demethylmenaquinone methyltransferase / 2-methoxy-6-polyprenyl-1,4-benzoquinol methylase: TYM08_P2017.
- Undecaprenyl-diphospho-N-acetylmuramoyl-L-alanyl-D-glutamyl-meso-2,6-diaminopimeloyl-D-alanyl-D-alanine <=> Undecaprenyl-diphospho-N-acetylmuramoyl-(N-acetylglucosamine)-L-alanyl-D-glutamyl-meso-2,6-diaminopimeloyl-D-alanyl-D-alanine. Undecaprenyl-diphospho-N-acetylmuramoyl-L-alanyl-D-glutamyl-meso-2,6-diaminopimeloyl-D-alanyl-D-alanine + UDP-N-acetyl-alpha-D-glucosamine <=> Undecaprenyl-diphospho-N-acetylmuramoyl-(N-acetylglucosamine)-L-alanyl-D-glutamyl-meso-2,6-diaminopimeloyl-D-alanyl-D-alanine + UDP (R05032, EC 2.4.1.227). Catalysed by UDP-N-acetylglucosamine--N-acetylmuramyl-(pentapeptide) pyrophosphoryl-undecaprenol N-acetylglucosamine transferase: TYM08_P0693.
- Cellulose <=> Cellodextrin. Cellulose + H2O <=> Cellulose + Cellodextrin (R11307, EC 3.2.1.4). Catalysed by endoglucanase: TYM08_P0071.
- Cellodextrin <=> Cellobiose (R11308, EC 3.2.1.4). Catalysed by endoglucanase: TYM08_P0071.
- dTMP <=> Thymine. dTMP + H2O <=> Thymine + 2-Deoxy-D-ribose 1-phosphate (R12956, EC 3.2.2.10). Catalysed by pyrimidine/purine-5'-nucleotide nucleosidase: TYM08_P2525.
- 4a-Hydroxytetrahydrobiopterin <=> Dihydrobiopterin. 4a-Hydroxytetrahydrobiopterin <=> Dihydrobiopterin + H2O (R04734, EC 4.2.1.96). Catalysed by 4a-hydroxytetrahydrobiopterin dehydratase: TYM08_P2332.
- S-Formylglutathione <=> Formate. S-Formylglutathione + H2O <=> Formate + Glutathione (R00527, EC 3.1.2.12). Catalysed by S-formylglutathione hydrolase: TYM08_P3308.
- D-Glucose 6-phosphate <=> D-Fructose 6-phosphate (R00771, EC 5.3.1.9). Catalysed by glucose-6-phosphate isomerase: TYM08_P0744.
- ITP <=> IDP. ATP + IDP <=> ADP + ITP (R00722, EC 2.7.4.6). Catalysed by nucleoside-diphosphate kinase: TYM08_P2276.
- Nicotinamide D-ribonucleotide <=> NAD+. ATP + Nicotinamide D-ribonucleotide <=> Diphosphate + NAD+ (R00137, EC 2.7.7.1). Catalysed by HTH-type transcriptional regulator, transcriptional repressor of NAD biosynthesis genes: TYM08_P0255.
- Nicotinamide-beta-riboside <=> Nicotinamide D-ribonucleotide. ATP + Nicotinamide-beta-riboside <=> ADP + Nicotinamide D-ribonucleotide (R02324, EC 2.7.1.22). Catalysed by HTH-type transcriptional regulator, transcriptional repressor of NAD biosynthesis genes: TYM08_P0255.
- beta-D-Fructose 6-phosphate <=> alpha-D-Glucose 6-phosphate. alpha-D-Glucose 6-phosphate <=> beta-D-Fructose 6-phosphate (R02740, EC 5.3.1.9). Catalysed by glucose-6-phosphate isomerase: TYM08_P0744.
- MurAc(oyl-L-Ala-D-gamma-Glu-L-Lys-D-Ala-D-Ala)-diphospho-undecaprenol <=> Undecaprenyl-diphospho-N-acetylmuramoyl-(N-acetylglucosamine)-L-alanyl-gamma-D-glutamyl-L-lysyl-D-alanyl-D-alanine. MurAc(oyl-L-Ala-D-gamma-Glu-L-Lys-D-Ala-D-Ala)-diphospho-undecaprenol + UDP-N-acetyl-alpha-D-glucosamine <=> Undecaprenyl-diphospho-N-acetylmuramoyl-(N-acetylglucosamine)-L-alanyl-gamma-D-glutamyl-L-lysyl-D-alanyl-D-alanine + UDP (R05662, EC 2.4.1.227). Catalysed by UDP-N-acetylglucosamine--N-acetylmuramyl-(pentapeptide) pyrophosphoryl-undecaprenol N-acetylglucosamine transferase: TYM08_P0693.
- 3-Mercaptolactate <=> Mercaptopyruvate. 3-Mercaptolactate + NAD+ <=> Mercaptopyruvate + NADH + H+ (R03104, EC 1.1.1.27). Catalysed by L-lactate dehydrogenase: TYM08_P0157.
- D-Allose 6-phosphate <=> D-Allulose 6-phosphate (R09030, EC 5.3.1.6). Catalysed by ribose 5-phosphate isomerase B: TYM08_P1020.

Other genes on the map:
- TYM08_P2500: ubiquinol-cytochrome c reductase iron-sulfur subunit [K00411; EC 7.1.1.8]
- TYM08_P3698: F-type H+-transporting ATPase subunit gamma [K02115]
- TYM08_P0687: cell division protein FtsI [K03587; EC 3.4.16.4]
- TYM08_P2542: penicillin-binding protein 2 [K05515; EC 3.4.16.4]

Modules complete in this genome:
- Valine/isoleucine biosynthesis, pyruvate => valine / 2-oxobutanoate => isoleucine (M00019)
- Tryptophan biosynthesis, chorismate => tryptophan (M00023)
- Histidine biosynthesis, PRPP => histidine (M00026)
- Adenine ribonucleotide biosynthesis, IMP => ADP,ATP (M00049)
- Pyrimidine ribonucleotide biosynthesis, UMP => UDP/UTP,CDP/CTP (M00052)
- CMP-KDO biosynthesis, ribulose-5P => CMP-KDO (M00063)
- Succinate dehydrogenase, prokaryotes (M00149)
- Citrate cycle, first carbon oxidation, oxaloacetate => 2-oxoglutarate (M00010)
- Citrate cycle, second carbon oxidation, 2-oxoglutarate => oxaloacetate (M00011)
- Glycolysis, core module involving three-carbon compounds (M00002)
- Glycolysis (Embden-Meyerhof pathway), glucose => pyruvate (M00001)
- Ubiquinone biosynthesis, prokaryotes, chorismate (+ polyprenyl-PP) => ubiquinol (M00117)
- Pentose phosphate pathway, non-oxidative phase, fructose-6P => ribose-5P (M00007)
- Entner-Doudoroff pathway, glucose-6P => glyceraldehyde-3P + pyruvate (M00008)
- Lysine biosynthesis, succinyl-DAP pathway, aspartate => lysine (M00016)
- Heme biosynthesis, plants and bacteria, glutamate => heme (M00121)
- Cobalamin biosynthesis, cobyrinate a,c-diamide => cobalamin (M00122)
- Biotin biosynthesis, pimeloyl-ACP/CoA => biotin (M00123)
- Cytochrome bc1 complex respiratory unit (M00151)
- Dissimilatory nitrate reduction, nitrate => ammonia (M00530)
- Isoleucine biosynthesis, threonine => 2-oxobutanoate => isoleucine (M00570)
- F-type ATPase, prokaryotes and chloroplasts (M00157)
- Leucine biosynthesis, 2-oxoisovalerate => 2-oxoisocaproate (M00432)
- Glycogen biosynthesis, glucose-1P => glycogen/starch (M00854)
- Lipoic acid biosynthesis, plants and bacteria, octanoyl-ACP => dihydrolipoyl-E2/H (M00881)
- UDP-GlcNAc biosynthesis, prokaryotes, Fru-6P => UDP-GlcNAc (M00909)
- UDP-MurNAc biosynthesis, Fru-6P => UDP-MurNAc (M00995)
- UDP-GlcA/GalA biosynthesis, UDP-Glc => UDP-GlcA => UDP-GalA (M00999)
- UDP-QuiNAc biosynthesis, UDP-GlcNAc => UDP-QuiNAc (M01009)
